A KEGG organism pathway
Organism: Xanthomonas campestris pv. campestris B100 (Prokaryotes > Bacteria > other Gammaproteobacteria > Xanthomonas) (part 1 of 2)
Genes are placed on KEGG's reference pathway by orthology. The organism may not use every step.

## Reaction sequence 1
1) L-Glutamate => L-Glutamyl-tRNA(Glu). tRNA(Glu) + L-Glutamate + ATP <=> L-Glutamyl-tRNA(Glu) + Diphosphate + AMP (R05578, EC 6.1.1.17). Catalysed by glutamyl-tRNA synthetase: xcc-b100_1475.
2) L-Glutamyl-tRNA(Glu) => (S)-4-Amino-5-oxopentanoate. L-Glutamyl-tRNA(Glu) + NADPH + H+ <=> (S)-4-Amino-5-oxopentanoate + tRNA(Glu) + NADP+ (R04109, EC 1.2.1.70). Catalysed by glutamyl-tRNA reductase: xcc-b100_3481.
3) (S)-4-Amino-5-oxopentanoate => 5-Aminolevulinate. 5-Aminolevulinate <=> (S)-4-Amino-5-oxopentanoate (R02272, EC 5.4.3.8). Catalysed by glutamate-1-semialdehyde 2,1-aminomutase: hemL (xcc-b100_0912).
4) 5-Aminolevulinate => Porphobilinogen. 2 5-Aminolevulinate <=> Porphobilinogen + 2 H2O (R00036, EC 4.2.1.24). Catalysed by porphobilinogen synthase: xcc-b100_4145.
5) Porphobilinogen => Hydroxymethylbilane. 4 Porphobilinogen + H2O <=> Hydroxymethylbilane + 4 Ammonia (R00084, EC 2.5.1.61). Catalysed by hydroxymethylbilane synthase: hemC (xcc-b100_0685).
6) Hydroxymethylbilane => Uroporphyrinogen III. Hydroxymethylbilane <=> Uroporphyrinogen III + H2O (R03165, EC 4.2.1.75). Catalysed by uroporphyrinogen-III synthase: hemD (xcc-b100_0219).
7) Uroporphyrinogen III => Coproporphyrinogen III. Uroporphyrinogen III <=> Coproporphyrinogen III + 4 CO2 (R03197, EC 4.1.1.37). Catalysed by uroporphyrinogen decarboxylase: xcc-b100_1312.
8) Coproporphyrinogen III => Protoporphyrinogen IX. Coproporphyrinogen III + Oxygen <=> Protoporphyrinogen IX + 2 CO2 + 2 H2O (R03220, EC 1.3.3.3). Catalysed by coproporphyrinogen III oxidase: xcc-b100_4212.
9) Protoporphyrinogen IX => Protoporphyrin. Protoporphyrinogen IX + 3 Acceptor <=> Protoporphyrin + 3 Reduced acceptor (R12605, EC 1.3.99.-). Catalysed by protoporphyrinogen IX oxidase: xcc-b100_2941.
10) Protoporphyrin => Heme. Protoporphyrin + Fe2+ <=> Heme + 2 H+ (R00310, EC 4.98.1.1). Catalysed by protoporphyrin/coproporphyrin ferrochelatase: xcc-b100_4299.

## Reaction sequence 2
1) Cob(II)yrinate a,c diamide => Adenosyl cobyrinate a,c diamide. 2 ATP + 2 Cob(II)yrinate a,c diamide + [Reduced NADPH---hemoprotein reductase] <=> 2 Triphosphate + 2 Adenosyl cobyrinate a,c diamide + [Oxidized NADPH---hemoprotein reductase] (R12184, EC 2.5.1.17). Catalysed by cob(I)alamin adenosyltransferase: xcc-b100_3555; cob(I)alamin adenosyltransferase: cobA (xcc-b100_1130).
2) Adenosyl cobyrinate a,c diamide => Adenosyl cobyrinate hexaamide. Adenosyl cobyrinate a,c diamide + 4 L-Glutamine + 4 ATP + 4 H2O <=> Adenosyl cobyrinate hexaamide + 4 L-Glutamate + 4 Orthophosphate + 4 ADP (R05225, EC 6.3.5.10). Catalysed by adenosylcobyric acid synthase: xcc-b100_1134.
3) Adenosyl cobyrinate hexaamide => Adenosyl cobinamide. ATP + Adenosyl cobyrinate hexaamide + (R)-1-Aminopropan-2-ol <=> ADP + Orthophosphate + Adenosyl cobinamide (R07302, EC 6.3.1.10). Catalysed by cobalamin biosynthesis protein CobC: cobC (xcc-b100_1133); adenosylcobinamide-phosphate synthase: cobD (xcc-b100_1132).
4) Adenosyl cobinamide => Adenosyl cobinamide phosphate. Adenosyl cobinamide + ATP <=> Adenosyl cobinamide phosphate + ADP (R05221, EC 2.7.1.156). Catalysed by adenosylcobinamide kinase / adenosylcobinamide-phosphate guanylyltransferase: cobU (xcc-b100_1135). Alternatively: Adenosyl cobinamide + GTP <=> Adenosyl cobinamide phosphate + GDP (R06558, EC 2.7.1.156). Catalysed by adenosylcobinamide kinase / adenosylcobinamide-phosphate guanylyltransferase: cobU.
* Alternative to steps 3-4: Adenosyl cobyrinate hexaamide => Adenosyl cobinamide phosphate. Adenosyl cobyrinate hexaamide + D-1-Aminopropan-2-ol O-phosphate + ATP <=> Adenosyl cobinamide phosphate + ADP + Orthophosphate (R06529, EC 6.3.1.10). Catalysed by cobalamin biosynthesis protein CobC: cobC; adenosylcobinamide-phosphate synthase: cobD.
5) Adenosyl cobinamide phosphate => Adenosine-GDP-cobinamide. Adenosyl cobinamide phosphate + GTP <=> Adenosine-GDP-cobinamide + Diphosphate (R05222, EC 2.7.7.62). Catalysed by adenosylcobinamide kinase / adenosylcobinamide-phosphate guanylyltransferase: cobU.
6) New starting compound: Dimethylbenzimidazole => N1-(5-Phospho-alpha-D-ribosyl)-5,6-dimethylbenzimidazole. Nicotinate D-ribonucleotide + Dimethylbenzimidazole <=> Nicotinate + N1-(5-Phospho-alpha-D-ribosyl)-5,6-dimethylbenzimidazole + H+ (R04148, EC 2.4.2.21). Catalysed by nicotinate-nucleotide--dimethylbenzimidazole phosphoribosyltransferase: cobT (xcc-b100_1136).
7) N1-(5-Phospho-alpha-D-ribosyl)-5,6-dimethylbenzimidazole => alpha-Ribazole. N1-(5-Phospho-alpha-D-ribosyl)-5,6-dimethylbenzimidazole + H2O <=> alpha-Ribazole + Orthophosphate (R04594, EC 3.1.3.73). Catalysed by alpha-ribazole phosphatase: xcc-b100_1137.
8) Adenosine-GDP-cobinamide + alpha-Ribazole => Cobamide coenzyme. Cobamide coenzyme + GMP <=> Adenosine-GDP-cobinamide + alpha-Ribazole (R05223, EC 2.7.8.26). Catalysed by adenosylcobinamide-GDP ribazoletransferase: xcc-b100_1138.

## Reaction sequence 3
1) GTP => 2,5-Diamino-6-(5-phospho-D-ribosylamino)pyrimidin-4(3H)-one. GTP + 4 H2O <=> Formate + 2,5-Diamino-6-(5-phospho-D-ribosylamino)pyrimidin-4(3H)-one + 2 Orthophosphate (R00425, EC 3.5.4.25). Catalysed by GTP cyclohydrolase II: ribA (xcc-b100_3921); 3,4-dihydroxy 2-butanone 4-phosphate synthase / GTP cyclohydrolase II: xcc-b100_3659.
2) 2,5-Diamino-6-(5-phospho-D-ribosylamino)pyrimidin-4(3H)-one => 5-Amino-6-(5'-phosphoribosylamino)uracil. 2,5-Diamino-6-(5-phospho-D-ribosylamino)pyrimidin-4(3H)-one + H2O <=> 5-Amino-6-(5'-phosphoribosylamino)uracil + Ammonia (R03459, EC 3.5.4.26). Catalysed by diaminohydroxyphosphoribosylaminopyrimidine deaminase / 5-amino-6-(5-phosphoribosylamino)uracil reductase: xcc-b100_3664.
3) 5-Amino-6-(5'-phosphoribosylamino)uracil => 5-Amino-6-(5'-phospho-D-ribitylamino)uracil. 5-Amino-6-(5'-phospho-D-ribitylamino)uracil + NADP+ <=> 5-Amino-6-(5'-phosphoribosylamino)uracil + NADPH + H+ (R03458, EC 1.1.1.193). Catalysed by diaminohydroxyphosphoribosylaminopyrimidine deaminase / 5-amino-6-(5-phosphoribosylamino)uracil reductase: xcc-b100_3664.
4) 5-Amino-6-(5'-phospho-D-ribitylamino)uracil => 5-Amino-6-(1-D-ribitylamino)uracil. 5-Amino-6-(5'-phospho-D-ribitylamino)uracil + H2O <=> 5-Amino-6-(1-D-ribitylamino)uracil + Orthophosphate (R07280, EC 3.1.3.104). Catalysed by FMN hydrolase / 5-amino-6-(5-phospho-D-ribitylamino)uracil phosphatase: xcc-b100_4092.
5) New starting compound: D-Ribulose 5-phosphate => L-3,4-Dihydroxybutan-2-one 4-phosphate. D-Ribulose 5-phosphate <=> L-3,4-Dihydroxybutan-2-one 4-phosphate + Formate (R07281, EC 4.1.99.12). Catalysed by 3,4-dihydroxy 2-butanone 4-phosphate synthase / GTP cyclohydrolase II: xcc-b100_3659.
6) 5-Amino-6-(1-D-ribitylamino)uracil + L-3,4-Dihydroxybutan-2-one 4-phosphate => 6,7-Dimethyl-8-(D-ribityl)lumazine. 5-Amino-6-(1-D-ribitylamino)uracil + L-3,4-Dihydroxybutan-2-one 4-phosphate <=> 6,7-Dimethyl-8-(D-ribityl)lumazine + 2 H2O + Orthophosphate (R04457, EC 2.5.1.78). Catalysed by 6,7-dimethyl-8-ribityllumazine synthase: xcc-b100_3658.
7) 6,7-Dimethyl-8-(D-ribityl)lumazine => Riboflavin. 2 6,7-Dimethyl-8-(D-ribityl)lumazine <=> Riboflavin + 5-Amino-6-(1-D-ribitylamino)uracil (R00066, EC 2.5.1.9). Catalysed by riboflavin synthase: xcc-b100_3660.
8) Riboflavin => FMN. ATP + Riboflavin <=> ADP + FMN (R00549, EC 2.7.1.26). Catalysed by riboflavin kinase / FMN adenylyltransferase: xcc-b100_3184.
9) FMN => FAD. ATP + FMN <=> Diphosphate + FAD (R00161, EC 2.7.7.2). Catalysed by riboflavin kinase / FMN adenylyltransferase: xcc-b100_3184.

## Reaction sequence 4
1) L-Glutamyl-tRNA(Glu) => (S)-4-Amino-5-oxopentanoate. Reaction R04109 (xcc-b100_3481), as in step 2 of reaction sequence 1.
2) (S)-4-Amino-5-oxopentanoate => 5-Aminolevulinate. Reaction R02272 (hemL), as in step 3 of reaction sequence 1.
3) 5-Aminolevulinate => Porphobilinogen. Reaction R00036 (xcc-b100_4145), as in step 4 of reaction sequence 1.
4) Porphobilinogen => Hydroxymethylbilane. Reaction R00084 (hemC), as in step 5 of reaction sequence 1.
5) Hydroxymethylbilane => Uroporphyrinogen III. Reaction R03165 (hemD), as in step 6 of reaction sequence 1.
6) Uroporphyrinogen III => Precorrin 2. 2 S-Adenosyl-L-methionine + Uroporphyrinogen III <=> 2 S-Adenosyl-L-homocysteine + Precorrin 2 (R03194, EC 2.1.1.107). Catalysed by uroporphyrin-III C-methyltransferase / precorrin-2 dehydrogenase / sirohydrochlorin ferrochelatase: cysG (xcc-b100_0995); uroporphyrin-III C-methyltransferase: xcc-b100_2310; uroporphyrin-III C-methyltransferase: xcc-b100_0218.
7) Precorrin 2 => Sirohydrochlorin. Precorrin 2 + NAD+ <=> Sirohydrochlorin + NADH + H+ (R03947, EC 1.3.1.76). Catalysed by uroporphyrin-III C-methyltransferase / precorrin-2 dehydrogenase / sirohydrochlorin ferrochelatase: cysG; precorrin-2 dehydrogenase: xcc-b100_2303.
8) Sirohydrochlorin => Siroheme. Siroheme + 2 H+ <=> Fe2+ + Sirohydrochlorin (R02864, EC 4.99.1.4). Catalysed by uroporphyrin-III C-methyltransferase / precorrin-2 dehydrogenase / sirohydrochlorin ferrochelatase: cysG.

## Reaction sequence 5 (genes listed for only part of it)
1) GTP => Formamidopyrimidine nucleoside triphosphate. GTP + H2O <=> Formamidopyrimidine nucleoside triphosphate (R00428, EC 3.5.4.16). Catalysed by GTP cyclohydrolase IA: xcc-b100_4380; GTP cyclohydrolase IB: xcc-b100_2498.
2) Formamidopyrimidine nucleoside triphosphate => 2,5-Diaminopyrimidine nucleoside triphosphate. Formamidopyrimidine nucleoside triphosphate + H2O <=> 2,5-Diaminopyrimidine nucleoside triphosphate + Formate (R05046, EC 3.5.4.16). Catalysed by GTP cyclohydrolase IA: xcc-b100_4380; GTP cyclohydrolase IB: xcc-b100_2498.
3) 2,5-Diaminopyrimidine nucleoside triphosphate <=> 2,5-Diamino-6-(5'-triphosphoryl-3',4'-trihydroxy-2'-oxopentyl)-amino-4-oxopyrimidine (R05048, EC 3.5.4.16). Catalysed by GTP cyclohydrolase IA: xcc-b100_4380; GTP cyclohydrolase IB: xcc-b100_2498.
4) 2,5-Diamino-6-(5'-triphosphoryl-3',4'-trihydroxy-2'-oxopentyl)-amino-4-oxopyrimidine => 7,8-Dihydroneopterin 3'-triphosphate. 7,8-Dihydroneopterin 3'-triphosphate + H2O <=> 2,5-Diamino-6-(5'-triphosphoryl-3',4'-trihydroxy-2'-oxopentyl)-amino-4-oxopyrimidine (R04639, EC 3.5.4.16). Catalysed by GTP cyclohydrolase IA: xcc-b100_4380; GTP cyclohydrolase IB: xcc-b100_2498.
5) 7,8-Dihydroneopterin 3'-triphosphate => Dihydroneopterin phosphate. Reaction R04638. No gene is listed for this step.
6) Dihydroneopterin phosphate => 7,8-Dihydroneopterin. Reaction R04621. No gene is listed for this step.
* Alternative to steps 5-6: 7,8-Dihydroneopterin 3'-triphosphate => 7,8-Dihydroneopterin. 7,8-Dihydroneopterin 3'-triphosphate + 3 H2O <=> 7,8-Dihydroneopterin + 3 Orthophosphate (R04620, EC 3.1.3.1). Catalysed by alkaline phosphatase: xcc-b100_1565; alkaline phosphatase D: phoD1 (xcc-b100_4238), phoD2 (xcc-b100_4243).
7) 7,8-Dihydroneopterin => 6-(Hydroxymethyl)-7,8-dihydropterin. 7,8-Dihydroneopterin <=> Glycolaldehyde + 6-(Hydroxymethyl)-7,8-dihydropterin (R03504, EC 4.1.2.25). Catalysed by 7,8-dihydroneopterin aldolase/epimerase/oxygenase: xcc-b100_4000.
8) 6-(Hydroxymethyl)-7,8-dihydropterin => 6-Hydroxymethyl-7,8-dihydropterin diphosphate. ATP + 6-(Hydroxymethyl)-7,8-dihydropterin <=> AMP + 6-Hydroxymethyl-7,8-dihydropterin diphosphate (R03503, EC 2.7.6.3). Catalysed by 2-amino-4-hydroxy-6-hydroxymethyldihydropteridine diphosphokinase: folK1 (xcc-b100_0764), folK2 (xcc-b100_2496).
9) From the product of step 7: 6-(Hydroxymethyl)-7,8-dihydropterin => Dihydropteroate. 6-(Hydroxymethyl)-7,8-dihydropterin + 4-Aminobenzoate <=> Dihydropteroate + H2O (R03066, EC 2.5.1.15). Catalysed by dihydropteroate synthase: xcc-b100_2545.
10) From the product of step 8: 6-Hydroxymethyl-7,8-dihydropterin diphosphate => Dihydropteroate. 6-Hydroxymethyl-7,8-dihydropterin diphosphate + 4-Aminobenzoate <=> Diphosphate + Dihydropteroate (R03067, EC 2.5.1.15). Catalysed by dihydropteroate synthase: xcc-b100_2545.
11) Dihydropteroate => Dihydrofolate. ATP + Dihydropteroate + L-Glutamate <=> ADP + Orthophosphate + Dihydrofolate (R02237, EC 6.3.2.12, 6.3.2.17). Catalysed by dihydrofolate synthase / folylpolyglutamate synthase: xcc-b100_3402.
12) Dihydrofolate <=> Tetrahydrofolate. Tetrahydrofolate + NAD+ <=> Dihydrofolate + NADH + H+ (R00936, EC 1.5.1.3). Catalysed by dihydrofolate reductase: xcc-b100_3563. Alternatively: Tetrahydrofolate + NADP+ <=> Dihydrofolate + NADPH + H+ (R00939, EC 1.5.1.3). Catalysed by dihydrofolate reductase: xcc-b100_3563.

## Reaction sequence 6
1) UMP <=> UDP. ATP + UMP <=> ADP + UDP (R00158, EC 2.7.4.22). Catalysed by uridylate kinase: xcc-b100_2925.
2) UDP <=> UTP. ATP + UDP <=> ADP + UTP (R00156, EC 2.7.4.6). Catalysed by nucleoside-diphosphate kinase: xcc-b100_2280.
3) UTP => CTP. ATP + UTP + Ammonia <=> ADP + Orthophosphate + CTP (R00571, EC 6.3.4.2). Catalysed by CTP synthase: pyrG (xcc-b100_2562). Alternatively: ATP + UTP + L-Glutamine + H2O <=> ADP + Orthophosphate + CTP + L-Glutamate (R00573, EC 6.3.4.2). Catalysed by CTP synthase: pyrG.
4) CTP <=> CDP. ATP + CDP <=> ADP + CTP (R00570, EC 2.7.4.6). Catalysed by nucleoside-diphosphate kinase: xcc-b100_2280.

## Reaction sequence 7
1) L-Valine <=> 3-Methyl-2-oxobutanoic acid. L-Valine + 2-Oxoglutarate <=> 3-Methyl-2-oxobutanoic acid + L-Glutamate (R01214, EC 2.6.1.42). Catalysed by branched-chain amino acid aminotransferase: xcc-b100_3500.
2) 3-Methyl-2-oxobutanoic acid => 2-Dehydropantoate. 5,10-Methylenetetrahydrofolate + 3-Methyl-2-oxobutanoic acid + H2O <=> Tetrahydrofolate + 2-Dehydropantoate (R01226, EC 2.1.2.11). Catalysed by 3-methyl-2-oxobutanoate hydroxymethyltransferase: xcc-b100_2495.
3) 2-Dehydropantoate => (R)-Pantoate. (R)-Pantoate + NADP+ <=> 2-Dehydropantoate + NADPH + H+ (R02472, EC 1.1.1.169). Catalysed by 2-dehydropantoate 2-reductase: xcc-b100_4171.
4) New starting compound: L-Aspartate => beta-Alanine. L-Aspartate <=> beta-Alanine + CO2 (R00489, EC 4.1.1.11). Catalysed by aspartate 1-decarboxylase: xcc-b100_2493.
5) (R)-Pantoate + beta-Alanine => Pantothenate. ATP + (R)-Pantoate + beta-Alanine <=> AMP + Diphosphate + Pantothenate (R02473, EC 6.3.2.1). Catalysed by pantoate--beta-alanine ligase: xcc-b100_2494.

## Reaction sequence 8
1) Pantothenate => D-4'-Phosphopantothenate. ATP + Pantothenate <=> ADP + D-4'-Phosphopantothenate (R03018, EC 2.7.1.33). Catalysed by type III pantothenate kinase: xcc-b100_4123.
2) D-4'-Phosphopantothenate => (R)-4'-Phosphopantothenoyl-L-cysteine. CTP + D-4'-Phosphopantothenate + L-Cysteine <=> CMP + Diphosphate + (R)-4'-Phosphopantothenoyl-L-cysteine (R04231, EC 6.3.2.5). Catalysed by phosphopantothenoylcysteine decarboxylase / phosphopantothenate---cysteine ligase: xcc-b100_4043.
3) (R)-4'-Phosphopantothenoyl-L-cysteine => Pantetheine 4'-phosphate. (R)-4'-Phosphopantothenoyl-L-cysteine <=> Pantetheine 4'-phosphate + CO2 (R03269, EC 4.1.1.36). Catalysed by phosphopantothenoylcysteine decarboxylase / phosphopantothenate---cysteine ligase: xcc-b100_4043.
4) Pantetheine 4'-phosphate => Dephospho-CoA. ATP + Pantetheine 4'-phosphate <=> Diphosphate + Dephospho-CoA (R03035, EC 2.7.7.3). Catalysed by pantetheine-phosphate adenylyltransferase: xcc-b100_1781.
5) Dephospho-CoA => CoA. ATP + Dephospho-CoA <=> ADP + CoA (R00130, EC 2.7.1.24). Catalysed by dephospho-CoA kinase: coaE (xcc-b100_1086).

## Reaction sequence 9
1) Pimeloyl-[acyl-carrier protein] => 8-Amino-7-oxononanoate. Pimeloyl-[acyl-carrier protein] + L-Alanine <=> 8-Amino-7-oxononanoate + Acyl-carrier protein + CO2 (R10124, EC 2.3.1.47). Catalysed by 8-amino-7-oxononanoate synthase: bioF (xcc-b100_0415).
2) New starting compound: Pimeloyl-CoA => 8-Amino-7-oxononanoate. Pimeloyl-CoA + L-Alanine <=> 8-Amino-7-oxononanoate + CoA + CO2 (R03210, EC 2.3.1.47). Catalysed by 8-amino-7-oxononanoate synthase: bioF.
3) 8-Amino-7-oxononanoate => 7,8-Diaminononanoate. S-Adenosyl-L-methionine + 8-Amino-7-oxononanoate <=> S-Adenosyl-4-methylthio-2-oxobutanoate + 7,8-Diaminononanoate (R03231, EC 2.6.1.62). Catalysed by adenosylmethionine---8-amino-7-oxononanoate aminotransferase: xcc-b100_1269.
4) 7,8-Diaminononanoate => Dethiobiotin. ATP + 7,8-Diaminononanoate + CO2 <=> ADP + Orthophosphate + Dethiobiotin (R03182, EC 6.3.3.3). Catalysed by dethiobiotin synthetase: xcc-b100_3763.
5) Dethiobiotin => Biotin. Dethiobiotin + Sulfur donor + 2 S-Adenosyl-L-methionine + 2 e- + 2 H+ <=> Biotin + 2 L-Methionine + 2 5'-Deoxyadenosine (R01078, EC 2.8.1.6). Catalysed by biotin synthase: bioB (xcc-b100_0416).

## Reaction sequence 10
1) GTP => (8S)-3',8-Cyclo-7,8-dihydroguanosine 5'-triphosphate. GTP + S-Adenosyl-L-methionine + Reduced acceptor <=> (8S)-3',8-Cyclo-7,8-dihydroguanosine 5'-triphosphate + 5'-Deoxyadenosine + L-Methionine + Acceptor (R09394, EC 4.1.99.22). Catalysed by GTP 3',8-cyclase: xcc-b100_3364.
2) (8S)-3',8-Cyclo-7,8-dihydroguanosine 5'-triphosphate => Precursor Z. (8S)-3',8-Cyclo-7,8-dihydroguanosine 5'-triphosphate + H2O <=> Precursor Z + Diphosphate (R11372, EC 4.6.1.17). Catalysed by cyclic pyranopterin monophosphate synthase: xcc-b100_3362.
3) Precursor Z => Molybdopterin. Precursor Z + 2 Thiocarboxy-[sulfur-carrier protein] <=> Molybdopterin + 2 Sulfur-carrier protein (R09395, EC 2.8.1.12). Catalysed by molybdopterin synthase catalytic subunit: xcc-b100_3360.
4) Molybdopterin => Adenylated molybdopterin. ATP + Molybdopterin <=> Diphosphate + Adenylated molybdopterin (R09726, EC 2.7.7.75). Catalysed by molybdopterin adenylyltransferase: xcc-b100_3484.
5) Adenylated molybdopterin => Molybdoenzyme molybdenum cofactor. Adenylated molybdopterin + Molybdate <=> Molybdoenzyme molybdenum cofactor + AMP + H2O (R09735, EC 2.10.1.1). Catalysed by molybdopterin molybdotransferase: xcc-b100_2288, xcc-b100_2300.

## Reaction sequence 11
1) IMP => N6-(1,2-Dicarboxyethyl)-AMP. GTP + IMP + L-Aspartate <=> GDP + Orthophosphate + N6-(1,2-Dicarboxyethyl)-AMP (R01135, EC 6.3.4.4). Catalysed by adenylosuccinate synthase: xcc-b100_3290.
2) N6-(1,2-Dicarboxyethyl)-AMP => AMP. N6-(1,2-Dicarboxyethyl)-AMP <=> Fumarate + AMP (R01083, EC 4.3.2.2). Catalysed by adenylosuccinate lyase: purB (xcc-b100_2781).
3) AMP => ADP. ATP + AMP <=> 2 ADP (R00127, EC 2.7.4.3). Catalysed by adenylate kinase: adk (xcc-b100_0892).
4) ADP => ATP. ATP + NDP <=> ADP + Nucleoside triphosphate (R00331, EC 2.7.4.6). Catalysed by nucleoside-diphosphate kinase: xcc-b100_2280.

## Reaction sequence 12
1) Octanoyl-[acp] => [Lipoyl-carrier protein E2]-N6-octanoyl-L-lysine. Octanoyl-[acp] + Lipoyl-carrier protein E2 <=> [Lipoyl-carrier protein E2]-N6-octanoyl-L-lysine + Acyl-carrier protein (R12427, EC 2.3.1.181). Catalysed by lipoyl(octanoyl) transferase: lipB (xcc-b100_0744).
2) [Lipoyl-carrier protein E2]-N6-octanoyl-L-lysine => Enzyme N6-(dihydrolipoyl)lysine. [Lipoyl-carrier protein E2]-N6-octanoyl-L-lysine + [Fe-S] cluster scaffold protein carrying a [4Fe-4S]2+ cluster + 2 S-Adenosyl-L-methionine + 2 Reduced [2Fe-2S] ferredoxin + 8 H+ <=> Enzyme N6-(dihydrolipoyl)lysine + [Fe-S] cluster scaffold protein + 2 Hydrogen sulfide + 4 Fe2+ + 2 L-Methionine + 2 5'-Deoxyadenosine + 2 Oxidized [2Fe-2S] ferredoxin (R12423, EC 2.8.1.8). Catalysed by lipoyl synthase: lipA (xcc-b100_0745).
3) From the substrate of step 1: Octanoyl-[acp] => [Glycine cleavage system H]-N6-octanoyl-L-lysine. Octanoyl-[acp] + Glycine cleavage system H <=> [Glycine cleavage system H]-N6-octanoyl-L-lysine + Acyl-carrier protein (R12428, EC 2.3.1.181). Catalysed by lipoyl(octanoyl) transferase: lipB.
4) [Glycine cleavage system H]-N6-octanoyl-L-lysine => Dihydrolipoylprotein. [Glycine cleavage system H]-N6-octanoyl-L-lysine + [Fe-S] cluster scaffold protein carrying a [4Fe-4S]2+ cluster + 2 S-Adenosyl-L-methionine + 2 Reduced [2Fe-2S] ferredoxin + 8 H+ <=> Dihydrolipoylprotein + [Fe-S] cluster scaffold protein + 2 Hydrogen sulfide + 4 Fe2+ + 2 L-Methionine + 2 5'-Deoxyadenosine + 2 Oxidized [2Fe-2S] ferredoxin (R12424, EC 2.8.1.8). Catalysed by lipoyl synthase: lipA.

## Reaction sequence 13
1) L-Glutamate => gamma-L-Glutamyl-L-cysteine. ATP + L-Glutamate + L-Cysteine <=> ADP + Orthophosphate + gamma-L-Glutamyl-L-cysteine (R00894, EC 6.3.2.2). Catalysed by glutamate---cysteine ligase: gshA (xcc-b100_0801).
2) gamma-L-Glutamyl-L-cysteine => Glutathione. ATP + gamma-L-Glutamyl-L-cysteine + Glycine <=> ADP + Orthophosphate + Glutathione (R00497, EC 6.3.2.3). Catalysed by glutathione synthase: gshB (xcc-b100_1228).

## Reaction sequence 14
1) Malonyl-[acyl-carrier protein] => Malonyl-[acp] methyl ester. S-Adenosyl-L-methionine + Malonyl-[acyl-carrier protein] <=> S-Adenosyl-L-homocysteine + Malonyl-[acp] methyl ester (R09543, EC 2.1.1.197). Catalysed by malonyl-CoA O-methyltransferase: bioC (xcc-b100_0410), xcc-b100_2581.

This pathway is Biosynthesis of cofactors - Xanthomonas campestris pv. campestris B100.
KEGG pathway xca01240
Class: Pathway map
